One subsystem of Path2Models BMID000000142238, a genome-scale metabolic model of Chlamydia psittaci 08DC60: 1 reaction and 1 gene.
The model assigns no subsystems; reactions are grouped by the KEGG pathway of their KEGG reaction, so a group may be only a fragment of its pathway. Arrows are two-way because the pipeline did not curate directions.

- (6R)-5,10-methylenetetrahydrofolate + H2O + glycine ⇌ L-serine + (6S)-5,6,7,8-tetrahydrofolate in the intracellular. 5,10-Methylenetetrahydrofolate:glycine hydroxymethyltransferase (EC 2.1.2.1), encoded by CPS0D_0253.

Subsystem: Cyanoamino acid metabolism